Glycolysis / Gluconeogenesis in Paenibacillus polymyxa (strain SC2)
Subsystem of Path2Models BMID000000140438, a genome-scale metabolic model of Paenibacillus polymyxa (strain SC2). It holds 46 reactions and 85 genes.
The model assigns no subsystems; reactions are grouped by the KEGG pathway of their KEGG reaction, so a group may be only a fragment of its pathway. Arrows are two-way because the pipeline did not curate directions.

1. D-fructose-1,6-bisphosphate D-glyceraldehyde-3-phosphate-lyase (glycerone-phosphate-forming) (MNXR2184_i), EC 4.1.2.13
   D-fructofuranose 1,6-bisphosphate(4-) <-> D-glyceraldehyde 3-phosphate + glycerone phosphate  (intracellular)
   Genes: PPSC2_c0144 or MetaCyc_GBY1_151_MONOMER
   KEGG R01068, R01070

2. D-glyceraldehyde-3-phosphate:NAD+ oxidoreductase (phosphorylating) (MNXR2549_i), EC 1.2.1.12, 1.2.1.13, 1.2.1.59
   H(+) + NADH(2-) + 3-phosphonato-D-glyceroyl phosphate(4-) <-> D-glyceraldehyde 3-phosphate + NAD(+) + phosphate  (intracellular)
   Genes: PPSC2_c0186 or MetaCyc_GBY1_207_MONOMER
   KEGG R01061

3. D-glyceraldehyde-3-phosphate aldose-ketose-isomerase (MNXR5115_i), EC 5.3.1.1
   glycerone phosphate <-> D-glyceraldehyde 3-phosphate  (intracellular)
   Genes: PPSC2_c0188 or MetaCyc_GBY1_209_MONOMER
   KEGG R01015

4. D-glyceraldehyde-3-phosphate:NADP+ oxidoreductase (phosphorylating) (MNXR2550_i), EC 1.2.1.13, 1.2.1.59
   H(+) + 3-phosphonato-D-glyceroyl phosphate(4-) + NADPH <-> NADP(+) + D-glyceraldehyde 3-phosphate + phosphate  (intracellular)
   Genes: PPSC2_c0186
   KEGG R01063

5. D-glyceraldehyde-3-phosphate:ferredoxin oxidoreductase (MNXR8399_i), EC 1.2.7.5, 1.2.7.6
   2 H(+) + 3-phospho-D-glycerate + 2 reduced ferredoxin <-> 2 oxidized ferredoxin + H2O + D-glyceraldehyde 3-phosphate  (intracellular)
   KEGG R07159

6. pyruvate:ferredoxin 2-oxidoreductase (CoA-acetylating) (MNXR56605_i), EC 1.2.7.-, 1.2.7.1
   H(+) + CO(2) + reduced ferredoxin + acetyl-CoA(4-) <-> CoA + oxidized ferredoxin + pyruvate  (intracellular)
   Genes: PPSC2_c3173 or PPSC2_c3174 or PPSC2_c0668 or PPSC2_c2886 or PPSC2_c2887 or PPSC2_c2888 or PPSC2_c2889 or PPSC2_c3200 or PPSC2_c3255
   KEGG R01196

7. pyruvate:thiamin diphosphate acetaldehydetransferase (decarboxylating) (MNXR59103_i), EC 1.2.4.1, 2.2.1.6, 4.1.1.1
   H(+) + H(+) + pyruvate + Thiamine diphosphate <-> CO(2) + 2-Hydroxyethyl-ThPP  (intracellular)
   Genes: PPSC2_c2888 or PPSC2_c2889 or PPSC2_c0083 or PPSC2_c1472 or PPSC2_c1473 or PPSC2_c2282 or PPSC2_c0668 or PPSC2_c2886 or PPSC2_c2887 or PPSC2_c3200 or PPSC2_c3173 or PPSC2_c3174 or MetaCyc_GBY1_2373_MONOMER or MetaCyc_GBY1_2981_MONOMER or MetaCyc_GBY1_2982_MONOMER
   KEGG R00014

8. R03270 (MNXR59470_i), EC 1.2.4.1
   H(+) + [Dihydrolipoyllysine-residue acetyltransferase] S-acetyldihydrolipoyllysine + Thiamine diphosphate <-> 2-Hydroxyethyl-ThPP + Enzyme N6-(lipoyl)lysine  (intracellular)
   Genes: PPSC2_c2888 or PPSC2_c2889 or PPSC2_c0668 or PPSC2_c2886 or PPSC2_c2887 or PPSC2_c3200 or PPSC2_c3173 or PPSC2_c3174
   KEGG R03270

9. enzyme N6-(dihydrolipoyl)lysine:NAD+ oxidoreductase (MNXR60456_i), EC 1.8.1.4
   H(+) + NADH(2-) + Enzyme N6-(lipoyl)lysine <-> dihydrolipoylprotein + NAD(+)  (intracellular)
   Genes: PPSC2_c0668 or PPSC2_c2886 or PPSC2_c3200 or PPSC2_c1449 or PPSC2_c1450 or PPSC2_c3197 or PPSC2_c3198 or PPSC2_c3199 or PPSC2_c2887 or PPSC2_c2888 or PPSC2_c2889 or PPSC2_c3173 or PPSC2_c3174
   KEGG R07618

10. acetyl-CoA:enzyme N6-(dihydrolipoyl)lysine S-acetyltransferase (MNXR15075_i), EC 2.3.1.12
   dihydrolipoylprotein + acetyl-CoA(4-) <-> CoA + [Dihydrolipoyllysine-residue acetyltransferase] S-acetyldihydrolipoyllysine  (intracellular)
   Genes: PPSC2_c2887 or PPSC2_c0668 or PPSC2_c2886 or PPSC2_c2888 or PPSC2_c2889 or PPSC2_c3200 or PPSC2_c3173 or PPSC2_c3174
   KEGG R02569

11. ethanol:NAD+ oxidoreductase (MNXR648_i), EC 1.1.1.1, 1.1.1.6, 1.1.1.71, 1.1.1.78
   H(+) + NADH(2-) + acetaldehyde <-> ethanol + NAD(+)  (intracellular)
   Genes: PPSC2_c0332 or PPSC2_c3256 or PPSC2_c5318 or MetaCyc_GBY1_3349_MONOMER
   KEGG R00754

12. Ethanol:NADP+ oxidoreductase (MNXR649_i), EC 1.1.1.1, 1.1.1.184, 1.1.1.191, 1.1.1.2, 1.1.1.21, 1.1.1.215, 1.1.1.263, 1.1.1.265, 1.1.1.283, 1.1.1.71, 1.1.1.72, 1.1.1.79, 1.1.1.91
   H(+) + NADPH + acetaldehyde <-> ethanol + NADP(+)  (intracellular)
   Genes: PPSC2_c0332 or PPSC2_c3256 or PPSC2_c5318
   KEGG R00746

13. ethanol:cytochrome c oxidoreductase (MNXR59803_i), EC 1.1.2.8
   2 H(+) + 2 ferrocytochrome c + acetaldehyde <-> 2 ferricytochrome c + ethanol  (intracellular)
   Genes: PPSC2_c0332 or PPSC2_c3256 or PPSC2_c5318
   KEGG R05198

14. ethanol:cytochrome c oxidoreductase (MNXR61040_i), EC 1.1.2.7
   2 H(+) + 2 a reduced cytochrome cL + acetaldehyde <-> ethanol + 2 Cytochrome cL  (intracellular)
   Genes: PPSC2_c0332 or PPSC2_c3256 or PPSC2_c5318
   KEGG R09127

15. Acetaldehyde:NADP+ oxidoreductase (MNXR658_i), EC 1.2.1.3, 1.2.1.4, 1.2.1.5
   H2O + NADP(+) + acetaldehyde <-> 2 H(+) + acetate + NADPH  (intracellular)
   KEGG R00711

16. Acetate:CoA ligase (AMP-forming) (MNXR453_i), EC 6.2.1.1
   diphosphate(3-) + AMP + acetyl-CoA(4-) <-> CoA + acetate + ATP  (intracellular)
   Genes: PPSC2_c2537 or PPSC2_c3333 or MetaCyc_GBY1_3426_MONOMER
   KEGG R00235

17. Acetate:CoA ligase (ADP-forming) (MNXR9724_i), EC 6.2.1.13
   CoA + acetate + ATP <-> acetyl-CoA(4-) + ADP + phosphate  (intracellular)
   Genes: PPSC2_c2537 or PPSC2_c3333
   KEGG R00229

18. Acetaldehyde:NAD+ oxidoreductase (MNXR657_i), EC 1.17.1.4, 1.2.1.18, 1.2.1.19, 1.2.1.21, 1.2.1.22, 1.2.1.24, 1.2.1.28, 1.2.1.3, 1.2.1.31, 1.2.1.32, 1.2.1.36, 1.2.1.39, 1.2.1.41, 1.2.1.46, 1.2.1.47, 1.2.1.48, 1.2.1.5, 1.2.1.69, 1.2.1.8, 1.5.1.12
   H2O + acetaldehyde + NAD(+) <-> 2 H(+) + NADH(2-) + acetate  (intracellular)
   Genes: MetaCyc_GBY1_85_MONOMER or MetaCyc_GBY1_802_MONOMER
   KEGG R00710

19. (S)-Lactate:NAD+ oxidoreductase (MNXR3215_i), EC 1.1.1.27
   H(+) + NADH(2-) + pyruvate <-> (S)-lactate + NAD(+)  (intracellular)
   Genes: PPSC2_c0485 or PPSC2_c2820 or MetaCyc_GBY1_533_MONOMER or MetaCyc_GBY1_581_MONOMER or MetaCyc_GBY1_2913_MONOMER
   KEGG R00703

20. ATP:oxaloacetate carboxy-lyase (transphosphorylating;phosphoenolpyruvate-forming) (MNXR4383_i), EC 4.1.1.49
   CO(2) + ADP + phosphoenolpyruvate <-> ATP + oxaloacetate  (intracellular)
   Genes: PPSC2_c4731 or MetaCyc_GBY1_4861_MONOMER
   KEGG R00341

21. GTP:oxaloacetate carboxy-lyase (adding GTP;phosphoenolpyruvate-forming) (MNXR55831_i), EC 4.1.1.32
   H(+) + oxaloacetate + GTP <-> CO(2) + GDP(2-) + phosphoenolpyruvate  (intracellular)
   Genes: PPSC2_c4731 or MetaCyc_GBY1_4861_MONOMER
   KEGG R00431

22. ITP:oxaloacetate carboxy-lyase (adding ITP; phosphoenolpyruvate-forming) (MNXR57656_i), EC 4.1.1.32, 4.1.1.49
   H(+) + CO(2) + phosphoenolpyruvate + IDP <-> ITP(3-) + oxaloacetate  (intracellular)
   Genes: PPSC2_c4731
   KEGG R00726

23. ATP:pyruvate 2-O-phosphotransferase (MNXR4545_i), EC 2.7.1.40
   pyruvate + ATP <-> H(+) + ADP + phosphoenolpyruvate  (intracellular)
   Genes: PPSC2_c0341 or PPSC2_c1745 or PPSC2_c3117 or PPSC2_c2735 or MetaCyc_GBY1_362_MONOMER or MetaCyc_GBY1_1828_MONOMER
   KEGG R00200

24. 2-phospho-D-glycerate hydro-lyase (phosphoenolpyruvate-forming) (MNXR1898_i), EC 4.2.1.11
   H2O + phosphoenolpyruvate <-> 2-phospho-D-glycerate  (intracellular)
   Genes: PPSC2_c0190 or MetaCyc_GBY1_211_MONOMER
   KEGG R00658

25. 2-Phospho-D-glycerate 2,3-phosphomutase (MNXR4195_i), EC 5.4.2.1, 5.4.2.4
   3-phospho-D-glycerate <-> 2-phospho-D-glycerate  (intracellular)
   Genes: PPSC2_c0114 or PPSC2_c0189 or PPSC2_c0609 or PPSC2_c3100 or PPSC2_c5180 or PPSC2_c5374 or MetaCyc_GBY1_121_MONOMER or MetaCyc_GBY1_210_MONOMER or MetaCyc_GBY1_678_MONOMER or MetaCyc_GBY1_1459_MONOMER or MetaCyc_GBY1_3193_MONOMER or MetaCyc_GBY1_5330_MONOMER or MetaCyc_GBY1_5524_MONOMER
   KEGG R01518

26. ATP:D-fructose-6-phosphate 1-phosphotransferase (MNXR39694_i), EC 2.7.1.11
   H(+) + D-fructofuranose 1,6-bisphosphate(4-) + ADP <-> ATP + beta-D-fructofuranose 6-phosphate(2-)  (intracellular)
   Genes: PPSC2_c1896 or PPSC2_c2419 or MetaCyc_GBY1_1982_MONOMER
   KEGG R00756, R04779

27. D-Fructose-1,6-bisphosphate 1-phosphohydrolase (MNXR39683_i), EC 3.1.3.11
   H2O + D-fructofuranose 1,6-bisphosphate(4-) <-> beta-D-fructofuranose 6-phosphate(2-) + phosphate  (intracellular)
   Genes: PPSC2_c2419 or PPSC2_c1896 or MetaCyc_GBY1_2509_MONOMER
   KEGG R00762, R04780

28. alpha-D-Glucose 6-phosphate ketol-isomerase (MNXR35757_i), EC 5.3.1.9
   beta-D-fructofuranose 6-phosphate(2-) <-> alpha-D-glucose 6-phosphate(2-)  (intracellular)
   Genes: PPSC2_c1365
   KEGG R02740

29. Protein-N(pai)-phosphohistidine:sugar N(pai)-phosphotransferase (MNXR15133_i), EC 2.7.1.69
   2 H(+) + alpha-D-glucose 6-phosphate(2-) + Protein histidine <-> D-glucopyranose + Protein N(pi)-phospho-L-histidine  (intracellular)
   Genes: PPSC2_c0112 or PPSC2_c0310
   KEGG R02738

30. Protein-N(pai)-phosphohistidine:sugar N(pai)-phosphotransferase (MNXR15929_i), EC 2.7.1.69
   2 H(+) + arbutin 6-phosphate + Protein histidine <-> hydroquinone O-beta-D-glucopyranoside + Protein N(pi)-phospho-L-histidine  (intracellular)
   Genes: PPSC2_c0112
   KEGG R05132

31. Protein-N(pai)-phosphohistidine:sugar N(pai)-phosphotransferase (MNXR59641_i), EC 2.7.1.69
   2 H(+) + salicin-6-phosphate + Protein histidine <-> salicin + Protein N(pi)-phospho-L-histidine  (intracellular)
   Genes: PPSC2_c0112
   KEGG R04394

32. alpha-D-Glucose 1-phosphate 1,6-phosphomutase (MNXR34277_i), EC 5.4.2.10, 5.4.2.2, 5.4.2.5, 5.4.2.6, 5.4.2.8
   alpha-D-glucose 6-phosphate(2-) <-> alpha-D-glucose 1-phosphate(2-)  (intracellular)
   Genes: PPSC2_c4942 or MetaCyc_GBY1_2895_MONOMER
   KEGG R00959

33. alpha-D-Glucose 6-phosphate ketol-isomerase (MNXR6501_i), EC 5.1.3.15, 5.3.1.9
   alpha-D-glucose 6-phosphate(2-) <-> beta-D-glucose 6-phosphate(2-)  (intracellular)
   Genes: PPSC2_c1365
   KEGG R02739

34. D-glucose-6-phosphate aldose-ketose-isomerase (MNXR31472_i), EC 5.3.1.9
   beta-D-fructofuranose 6-phosphate(2-) <-> beta-D-glucose 6-phosphate(2-)  (intracellular)
   Genes: PPSC2_c1365 or MetaCyc_GBY1_1446_MONOMER
   KEGG R00771, R03321

35. ATP:beta-D-glucose 6-phosphotransferase (MNXR5673_i), EC 2.7.1.1, 2.7.1.2
   H(+) + beta-D-glucose 6-phosphate(2-) + ADP <-> beta-D-glucose + ATP  (intracellular)
   Genes: PPSC2_c0176 or PPSC2_c0396 or MetaCyc_GBY1_196_MONOMER
   KEGG R01600

36. Polyphosphate:D-glucose 6-phosphotransferase (MNXR14975_i), EC 2.7.1.63
   beta-D-glucose + an oligophosphate <-> an oligophosphate + beta-D-glucose 6-phosphate(2-)  (intracellular)
   Genes: PPSC2_c0176 or PPSC2_c0396
   KEGG R02187

37. Polyphosphate:D-glucose 6-phosphotransferase (MNXR14977_i), EC 2.7.1.63
   an oligophosphate + alpha-D-glucose <-> an oligophosphate + alpha-D-glucose 6-phosphate(2-)  (intracellular)
   Genes: PPSC2_c0176 or PPSC2_c0396
   KEGG R02189

38. ATP:alpha-D-glucose 6-phosphotransferase (MNXR14890_i), EC 2.7.1.1, 2.7.1.2
   H(+) + alpha-D-glucose 6-phosphate(2-) + ADP <-> ATP + alpha-D-glucose  (intracellular)
   Genes: PPSC2_c0176 or PPSC2_c0396
   KEGG R01786

39. alpha-D-Glucose 6-phosphate phosphohydrolase (MNXR14892_i), EC 3.1.3.9
   H2O + alpha-D-glucose 6-phosphate(2-) <-> phosphate + alpha-D-glucose  (intracellular)
   Genes: PPSC2_c0176 or PPSC2_c0396
   KEGG R01788

40. ADP:D-glucose 6-phosphotransferase (MNXR18584_i), EC 2.7.1.147
   H(+) + AMP + alpha-D-glucose 6-phosphate(2-) <-> ADP + alpha-D-glucose  (intracellular)
   Genes: PPSC2_c0176 or PPSC2_c0396
   KEGG R09085

41. D-glucose 1-epimerase (MNXR6549_i), EC 5.1.3.3
   beta-D-glucose <-> alpha-D-glucose  (intracellular)
   KEGG R01602

42. Arbutin 6-phosphate glucohydrolase (MNXR15930_i), EC 3.2.1.86
   H2O + arbutin 6-phosphate <-> hydroquinone + beta-D-glucose 6-phosphate(2-)  (intracellular)
   Genes: PPSC2_c1795 or PPSC2_c2463 or PPSC2_c4195 or PPSC2_c4218 or PPSC2_c4444 or PPSC2_c5245
   KEGG R05133

43. Salicin 6-phosphate glucohydrolase (MNXR54928_i), EC 3.2.1.86
   H2O + salicin-6-phosphate <-> salicyl alcohol + beta-D-glucose 6-phosphate(2-)  (intracellular)
   Genes: PPSC2_c1795 or PPSC2_c2463 or PPSC2_c4195 or PPSC2_c4218 or PPSC2_c4444 or PPSC2_c5245
   KEGG R05134

44. ADP:D-glucose 6-phosphotransferase (MNXR18585_i), EC 2.7.1.147
   H(+) + AMP + beta-D-glucose 6-phosphate(2-) <-> beta-D-glucose + ADP  (intracellular)
   Genes: PPSC2_c0176 or PPSC2_c0396
   KEGG R09086

45. ADP:D-fructose-6-phosphate 1-phosphotransferase (MNXR39702_i), EC 2.7.1.146
   H(+) + AMP + D-fructofuranose 1,6-bisphosphate(4-) <-> ADP + beta-D-fructofuranose 6-phosphate(2-)  (intracellular)
   Genes: PPSC2_c1896 or PPSC2_c2419
   KEGG R05805, R09084

46. ATP:3-phospho-D-glycerate 1-phosphotransferase (MNXR4189_i), EC 2.7.2.3
   3-phosphonato-D-glyceroyl phosphate(4-) + ADP <-> 3-phospho-D-glycerate + ATP  (intracellular)
   Genes: PPSC2_c0187 or MetaCyc_GBY1_208_MONOMER
   KEGG R01512